One subsystem of Path2Models BMID000000140241, a genome-scale metabolic model of Syntrophus aciditrophicus (strain SB): 1 reaction and 2 genes.
The model assigns no subsystems; reactions are grouped by the KEGG pathway of their KEGG reaction, so a group may be only a fragment of its pathway. Arrows are two-way because the pipeline did not curate directions.

1. Acetyl-CoA:acetyl-CoA C-acetyltransferase, EC 2.3.1.16, 2.3.1.9
   CoA + acetoacetyl-CoA(4-) <-> 2 acetyl-CoA(4-)  (intracellular)
   Genes: SYN_01681 or SYN_02642

Genes: SYN_01681, SYN_02642

Subsystem: Synthesis and degradation of ketone bodies